Evidenced-Zma-Model_SEED_model (cropsinsilico/tissue-specific-FBA-models): ubiquinol-9 biosynthesis (prokaryotic)
Organism: Zea mays
4 reactions and 13 genes.
The model file names no subsystems; reactions are grouped by the subsystem or pathway that their identifiers have in BiGG, VMH, KEGG or MetaCyc, so a group may be only a fragment of its pathway.

- 2-methoxy-6-(all-trans-nonaprenyl)phenol + 2 H+ + O2 → H2O + 2-methoxy-6-all trans-nonaprenyl-1,4-benzoquinol in the cytosol_0. RXN-9241 (EC 1.14.3.-), encoded by unknown gene.
- S-Adenosyl-L-methionine + 2-methoxy-6-all trans-nonaprenyl-1,4-benzoquinol → 2-methoxy-3-methyl-6-all-trans-nonaprenyl-1,4-benzoquinol + H+ + S-Adenosyl-homocysteine in the cytosol_0. RXN-9242 (EC 2.1.1.201), encoded by GRMZM2G065210_T04.CDS or GRMZM2G065210_T02.CDS or GRMZM2G438673_T02.CDS or GRMZM2G065210_T06.CDS or GRMZM2G438673_T01.CDS or GRMZM2G065210_T01.CDS or GRMZM2G065210_T03.CDS or GRMZM2G128648_T03.CDS or GRMZM2G065210_T05.CDS or GRMZM2G128648_T02.CDS or GRMZM2G128648_T01.CDS.
- S-Adenosyl-L-methionine + 3-demethylubiquinol-9 ⇌ H+ + 2,3-dimethoxy-5-methyl-6-[(2E,6E,10E,14E,18E,22E,26E,30E)-3,7,11,15,19,23,27,31,35-nonamethylhexatriaconta-2,6,10,14,18,22,26,30,34-nonaen-1-yl]benzene-1,4-diol + S-Adenosyl-homocysteine in the cytosol_0. 3-Demethylubiquinone-9 3-O-methyltransferase (EC 2.1.1.64), encoded by GRMZM2G028552_T01.CDS or GRMZM2G052418_T01.CDS.
- 2-methoxy-3-methyl-6-all-trans-nonaprenyl-1,4-benzoquinol + O2 + A(H2) → H2O + 3-demethylubiquinol-9 + an oxidized electron carrier in the cytosol_0. RXN-9243 (EC 1.14.-.-), encoded by unknown gene.